Path2Models BMID000000141438: Biosynthesis of unsaturated fatty acids
Organism: Rickettsia heilongjiangensis (strain ATCC VR-1524 / 054)
9 reactions and 7 genes.
The model assigns no subsystems; reactions are grouped by the KEGG pathway of their KEGG reaction, so a group may be only a fragment of its pathway. Arrows are two-way because the pipeline did not curate directions.

reaction | equation | compartment | EC | gene rule | PMID
MNXR1839_i: R07765 | H(+) + NADH(2-) + (2E)-Octadecenoyl-[acp] <=> Octadecanoyl-[acyl-carrier protein] + NAD(+) | intracellular | 1.3.1.93 | Rh054_02835 | -
MNXR59480_i: Acyl-[acyl-carrier-protein],hydrogen-donor:oxygen oxidoreductase | Oleoyl-[acyl-carrier protein] + 2 H2O + an oxidized electron acceptor <=> Octadecanoyl-[acyl-carrier protein] + AH2 + dioxygen | intracellular | 1.14.19.2 | Rh054_00375 | -
MNXR14994_i: steroyl-CoA,hydrogen-donor:oxygen oxidoreductase | 2 H(+) + 2 ferrocytochrome b5 + stearoyl-CoA(4-) + dioxygen <=> 2 ferricytochrome b5 + 2 H2O + oleoyl-CoA(4-) | intracellular | 1.14.19.1 | Rh054_00375 or MetaCyc_GI4V_67_MONOMER | -
MNXR148_i: R07764 | H2O + (2E)-Octadecenoyl-[acp] <=> 3-Hydroxyoctadecanoyl-[acp] | intracellular | 4.2.1.134 | Rh054_00040 | -
MNXR192_i: R07763 | H(+) + 3-Oxostearoyl-[acp] + NADPH <=> 3-Hydroxyoctadecanoyl-[acp] + NADP(+) | intracellular | 1.1.1.100 | Rh054_06465 | -
MNXR60504_i: R07759 | H(+) + 3-oxooctadecanoyl-CoA(4-) + NADPH <=> 3-hydroxyoctadecanoyl-CoA(4-) + NADP(+) | intracellular | 1.1.1.-, 1.1.1.211, 1.1.1.330 | Rh054_06465 | -
MNXR36453_i: R07762 | CO(2) + 3-Oxostearoyl-[acp] + holo-[acyl-carrier protein] <=> carboxyacetyl-[acyl-carrier protein] + palmitoyl-[acyl-carrier protein] | intracellular | 2.3.1.179, 2.3.1.199, 2.3.1.41 | Rh054_06475 | -
MNXR44311_i: R07951 | H2O + (2E,6Z,9Z,12Z,15Z,18Z)-Tetracosahexa-2,6,9,12,15,18-enoyl-CoA <=> (6Z,9Z,12Z,15Z,18Z)-3-Hydroxytetracosapenta-6,9,12,15,18-enoyl-CoA | intracellular | 4.2.1.- | Rh054_04586 | -
MNXR44302_i: R07935 | H2O + (2E,6Z,9Z,12Z,15Z,18Z,21Z)-Tetracosahepta-2,6,9,12,15,18,21-enoyl- CoA <=> (6Z,9Z,12Z,15Z,18Z,21Z)-3-Hydroxytetracosahexa-6,9,12,15,18,21- enoyl-CoA | intracellular | 4.2.1.-, 4.2.1.74 | Rh054_04586 | -

Genes: Rh054_02835, Rh054_00040, Rh054_06475, Rh054_06465, Rh054_04586, Rh054_00375, MetaCyc_GI4V_67_MONOMER